One subsystem of HOT1A3_Union_gapfill_model_SEED_model (wosnat/HOT1A3-model), a genome-scale metabolic model of an organism or community that the file does not name: 8 reactions and 4 genes.
The model file names no subsystems; reactions are grouped by the subsystem or pathway that their identifiers have in BiGG, VMH, KEGG or MetaCyc, so a group may be only a fragment of its pathway.

1. S Adenosyl L methionine Isoandrocymbine O methyltransferase, EC 2.1.1.-
   S-Adenosyl-L-methionine + Isoandrocymbine <=> S-Adenosyl-homocysteine + H+ + O-Methylandrocymbine  (cytosol_0)
   Genes: ACZ81_RS08365 or ACZ81_RS13490

2. S adenosyl L homocysteine Norgalanthamine N methyltransferase, EC 2.1.1.-
   S-Adenosyl-L-methionine + Norgalanthamine <=> S-Adenosyl-homocysteine + H+ + Galantamine  (cytosol_0)
   Genes: ACZ81_RS08365 or ACZ81_RS13490

3. S-adenosyl-L-methionine:(S)-corytuberine N-methyltransferase, EC 2.1.1.-, 2.1.1.337
   S-Adenosyl-L-methionine + (S)-Corytuberine <=> S-Adenosyl-homocysteine + Magnoflorine  (cytosol_0)
   Genes: ACZ81_RS08365 or ACZ81_RS13490

4. rxn12101, EC 2.1.1.-
   S-Adenosyl-L-methionine + Floramultine <=> S-Adenosyl-homocysteine + H+ + Kreysigine  (cytosol_0)
   Genes: ACZ81_RS08365 or ACZ81_RS13490

5. (S)-Tetrahydrocolumbamine:oxigen oxidoreductase, EC 1.3.3.8
   2 O2 + H+ + Isocorypalmine => 2 H2O2 + Columbamine  (cytosol_0)
   Genes: ACZ81_RS10255

6. reticuline NADP plus oxidoreductase, EC 1.5.1.27
   NADPH + 1,2-Dehydroreticuline <=> NADP + (R)-Reticuline  (cytosol_0)
   Genes: ACZ81_RS08610

7. tetrahydropalmatine:oxygen oxidoreductase, EC 1.3.3.8
   2 O2 + H+ + Tetrahydropalmatine => 2 H2O2 + Palmatine  (cytosol_0)
   Genes: ACZ81_RS10255

8. (S)-Tetrahydroberberine:oxigen oxidoreductase, EC 1.3.3.8
   2 O2 + H+ + (S)-Canadine => 2 H2O2 + Berberine  (cytosol_0)
   Genes: ACZ81_RS10255

Subsystem: Isoquinoline alkaloid biosynthesis